# Cardiolipin Biosynthesis CL(i-12:0/i-24:0/i-21:0/i-12:0) (SMP0054890, PW055798)

Organism: Homo sapiens
Category: Disease

## Reactions
1. NADH + Dihydroxyacetone phosphate + Hydrogen Ion => NAD + Glycerol 3-phosphate; catalyst: Glycerol-3-phosphate dehydrogenase [NAD(+)], cytoplasmic (GPD1)
2. Isododecanoyl-CoA + Glycerol 3-phosphate => Coenzyme A + LPA(i-12:0/0:0); catalyst: Glycerol-3-phosphate acyltransferase 1, mitochondrial (GPAM)
3. LPA(i-12:0/0:0) + Isotetracosanoyl-CoA => Coenzyme A + PA(i-12:0/i-24:0); catalyst: 1-acyl-sn-glycerol-3-phosphate acyltransferase epsilon (AGPAT5)
4. PA(i-12:0/i-24:0) + Cytidine triphosphate => CDP-DG(i-12:0/i-24:0) + Pyrophosphate; catalyst: Phosphatidate cytidylyltransferase 2 (CDS2); EC 2.7.7.41
5. CDP-DG(i-12:0/i-24:0) + Glycerol 3-phosphate => Cytidine monophosphate + PGP(i-12:0/i-24:0); catalyst: CDP-diacylglycerol--glycerol-3-phosphate 3-phosphatidyltransferase, mitochondrial (PGS1); EC 2.7.8.5
6. Water + PGP(i-12:0/i-24:0) => PG(i-12:0/i-24:0) + Phosphate; catalyst: Phosphatidylglycerophosphatase and protein-tyrosine phosphatase 1 (PTPMT1)
7. PG(i-12:0/i-24:0) + CDP-DG(i-21:0/i-12:0) => Cytidine monophosphate + CL(i-12:0/i-24:0/i-21:0/i-12:0); catalyst: Cardiolipin synthase (CRLS1)

## Linked pathways
Glycolysis via Dihydroxyacetone phosphate

## Proteins
Phosphatidate cytidylyltransferase 2 (CDS2, O95674); Cardiolipin synthase (CRLS1, Q9UJA2); CDP-diacylglycerol--glycerol-3-phosphate 3-phosphatidyltransferase, mitochondrial (PGS1, Q32NB8); Glycerol-3-phosphate acyltransferase 1, mitochondrial (GPAM, Q9HCL2); Glycerol-3-phosphate dehydrogenase [NAD(+)], cytoplasmic (GPD1, P21695); Phosphatidylglycerophosphatase and protein-tyrosine phosphatase 1 (PTPMT1, Q8WUK0); 1-acyl-sn-glycerol-3-phosphate acyltransferase epsilon (AGPAT5, Q9NUQ2)

## Metabolites
CDP-DG(i-12:0/i-24:0); CDP-DG(i-21:0/i-12:0); CL(i-12:0/i-24:0/i-21:0/i-12:0); Coenzyme A; Cytidine monophosphate; Cytidine triphosphate; Dihydroxyacetone phosphate; Glycerol 3-phosphate; Hydrogen Ion; Isododecanoyl-CoA; Isotetracosanoyl-CoA; LPA(i-12:0/0:0); NAD; NADH; PA(i-12:0/i-24:0); PG(i-12:0/i-24:0); PGP(i-12:0/i-24:0); Phosphate; Pyrophosphate; Water

## Description
Cardiolipin (CL) is an important component of the inner mitochondrial membrane where it constitutes about 20% of the total lipid composition. It is essential for the optimal function of numerous enzymes that are involved in mitochondrial energy metabolism. (Wikipedia) Cardiolipin biosynthesis occurs mainly in the mitochondria, but there also exists an alternative synthesis route for CDP-diacylglycerol that takes place in the endoplasmic reticulum. This second route may supplement this pathway. All membrane-localized enzymes are coloured dark green in the image. First, dihydroxyacetone phosphate (or glycerone phosphate) from glycolysis is used by the cytosolic enzyme glycerol-3-phosphate dehydrogenase [NAD(+)] to synthesize sn-glycerol 3-phosphate. Second, the mitochondrial outer membrane enzyme glycerol-3-phosphate acyltransferase esterifies an acyl-group to the sn-1 position of sn-glycerol 3-phosphate to form 1-acyl-sn-glycerol 3-phosphate (lysophosphatidic acid or LPA). Third, the enzyme 1-acyl-sn-glycerol-3-phosphate acyltransferase converts LPA into phosphatidic acid (PA or 1,2-diacyl-sn-glycerol 3-phosphate) by esterifying an acyl-group to the sn-2 position of the glycerol backbone. PA is then transferred to the inner mitochondrial membrane to continue cardiolipin synthesis. Fourth, magnesium-dependent phosphatidate cytidylyltransferase catalyzes the conversion of PA into CDP-diacylglycerol. Fifth, CDP-diacylglycerol--glycerol-3-phosphate 3-phosphatidyltransferase synthesizes phosphatidylglycerophosphate (PGP). Sixth, phosphatidylglycerophosphatase and protein-tyrosine phosphatase dephosphorylates PGP to form phosphatidylglycerol (PG). Last, cardiolipin synthase catalyzes the synthesis of cardiolipin by transferring a phosphatidyl group from a second CDP-diacylglycerol to PG. It requires a divalent metal cation cofactor. Newly synthesized cardiolipins undergo remodeling, a process carried out by the enzyme tafazzin. A mutated tafazzin gene disrupts this post-synthetic remodeling and causes Barth syndrome (BTHS), an X-linked human disease (PMID: 16973164). BTHS patients seem to lack acyl specificity and consequently, many potential cardiolipin species can exist (PMID: 16226238).

## References
PMID 16678169, PMID 21173190, PMID 22409430, PMID 18238778, PMID 16460752, PMID 24549054, PMID 7772607, PMID 14702039, PMID 17974005